# Cardiolipin Biosynthesis CL(16:1(9Z)/14:0/20:5(5Z,8Z,11Z,14Z,17Z)/14:0) (SMP0209478)

Organism: Homo sapiens
Category: Metabolite Pathway / Metabolic

## Summary
Cardiolipin (CL) is an important component of the inner mitochondrial membrane where it constitutes about 20% of the total lipid composition. It is essential for the optimal function of numerous enzymes that are involved in mitochondrial energy metabolism (Wikipedia). Cardiolipin biosynthesis occurs mainly in the mitochondria, but there also exists an alternative synthesis route for CDP-diacylglycerol that takes place in the endoplasmic reticulum. This second route may supplement this pathway. All membrane-localized enzymes are coloured dark green in the image. First, dihydroxyacetone phosphate (or glycerone phosphate) from glycolysis is used by the cytosolic enzyme glycerol-3-phosphate dehydrogenase [NAD(+)] to synthesize sn-glycerol 3-phosphate. Second, the mitochondrial outer membrane enzyme glycerol-3-phosphate acyltransferase esterifies an acyl-group to the sn-1 position of sn-glycerol 3-phosphate to form 1-acyl-sn-glycerol 3-phosphate (lysophosphatidic acid or LPA). Third, the enzyme 1-acyl-sn-glycerol-3-phosphate acyltransferase converts LPA into phosphatidic acid (PA or 1,2-diacyl-sn-glycerol 3-phosphate) by esterifying an acyl-group to the sn-2 position of the glycerol backbone. PA is then transferred to the inner mitochondrial membrane to continue cardiolipin synthesis. Fourth, magnesium-dependent phosphatidate cytidylyltransferase catalyzes the conversion of PA into CDP-diacylglycerol. Fifth, CDP-diacylglycerol--glycerol-3-phosphate 3-phosphatidyltransferase synthesizes phosphatidylglycerophosphate (PGP). Sixth, phosphatidylglycerophosphatase and protein-tyrosine phosphatase dephosphorylates PGP to form phosphatidylglycerol (PG). Last, cardiolipin synthase catalyzes the synthesis of cardiolipin by transferring a phosphatidyl group from a second CDP-diacylglycerol to PG. It requires a divalent metal cation cofactor.

## Reactions among these elements
1. Dihydroxyacetone phosphate + NADH => Glycerol 3-phosphate + NAD; enzyme: Glycerol-3-phosphate dehydrogenase [NAD(+)], cytoplasmic (GPD1)

## Proteins
Glycerol-3-phosphate dehydrogenase [NAD(+)], cytoplasmic (GPD1, P21695); 1-Acyl-sn-glycerol-3-phosphate acyltransferase epsilon (AGPAT5, Q9NUQ2); Phosphatidate cytidylyltransferase 2 (CDS2, O95674); CDP-diacylglycerol--glycerol-3-phosphate 3-phosphatidyltransferase, mitochondrial (PGS1, Q32NB8); Phosphatidylglycerophosphatase and protein-tyrosine phosphatase 1 (PTPMT1, Q8WUK0); Cardiolipin synthase (CRLS1, Q9UJA2); Glycerol-3-phosphate acyltransferase

## Genes in the diagram
GPAM

## Metabolites
CDP-DG(16:1(9Z)/14:0); Coenzyme A; Cytidine monophosphate; Cytidine triphosphate; Dihydroxyacetone phosphate; Glycerol 3-phosphate; Hydrogen Ion; LysoPA(16:1(9Z)/0:0); NAD; NADH; PA(16:1(9Z)/14:0); PG(16:0/16:0); PGP(16:1(9Z)/14:0); Phosphate; Pyrophosphate; Tetradecanoyl-CoA ; Water

## References
PMID 16678169, PMID 21173190, PMID 22409430, PMID 18238778, PMID 16460752, PMID 24549054, PMID 7772607, PMID 14702039, PMID 17974005